Cardiolipin Biosynthesis CL(13:0/i-19:0/22:0/23:0) (SMP0272970)

Organism: Mus musculus
Category: Metabolite Pathway / Metabolic

Summary:
Cardiolipin (CL) is an important component of the inner mitochondrial membrane where it constitutes about 20% of the total lipid composition. It is essential for the optimal function of numerous enzymes that are involved in mitochondrial energy metabolism (Wikipedia). Cardiolipin biosynthesis occurs mainly in the mitochondria, but there also exists an alternative synthesis route for CDP-diacylglycerol that takes place in the endoplasmic reticulum. This second route may supplement this pathway. All membrane-localized enzymes are coloured dark green in the image. First, dihydroxyacetone phosphate (or glycerone phosphate) from glycolysis is used by the cytosolic enzyme glycerol-3-phosphate dehydrogenase [NAD(+)] to synthesize sn-glycerol 3-phosphate. Second, the mitochondrial outer membrane enzyme glycerol-3-phosphate acyltransferase esterifies an acyl-group to the sn-1 position of sn-glycerol 3-phosphate to form 1-acyl-sn-glycerol 3-phosphate (lysophosphatidic acid or LPA). Third, the enzyme 1-acyl-sn-glycerol-3-phosphate acyltransferase converts LPA into phosphatidic acid (PA or 1,2-diacyl-sn-glycerol 3-phosphate) by esterifying an acyl-group to the sn-2 position of the glycerol backbone. PA is then transferred to the inner mitochondrial membrane to continue cardiolipin synthesis. Fourth, magnesium-dependent phosphatidate cytidylyltransferase catalyzes the conversion of PA into CDP-diacylglycerol. Fifth, CDP-diacylglycerol--glycerol-3-phosphate 3-phosphatidyltransferase synthesizes phosphatidylglycerophosphate (PGP). Sixth, phosphatidylglycerophosphatase and protein-tyrosine phosphatase dephosphorylates PGP to form phosphatidylglycerol (PG). Last, cardiolipin synthase catalyzes the synthesis of cardiolipin by transferring a phosphatidyl group from a second CDP-diacylglycerol to PG. It requires a divalent metal cation cofactor.

References:
PMID 3027100, PMID 3755721, PMID 3015943, PMID 1721057, PMID 16682971, PMID 16141072